Cardiolipin Biosynthesis CL(14:0/18:4(6Z,9Z,12Z,15Z)/20:3(11Z,14Z,17Z)/18:4(6Z,9Z,12Z,15Z)) (SMP0201401)

Organism: Homo sapiens
Category: Metabolic

Description:
Cardiolipin (CL) is an important component of the inner mitochondrial membrane where it constitutes about 20% of the total lipid composition. It is essential for the optimal function of numerous enzymes that are involved in mitochondrial energy metabolism (Wikipedia). Cardiolipin biosynthesis occurs mainly in the mitochondria, but there also exists an alternative synthesis route for CDP-diacylglycerol that takes place in the endoplasmic reticulum. This second route may supplement this pathway. All membrane-localized enzymes are coloured dark green in the image. First, dihydroxyacetone phosphate (or glycerone phosphate) from glycolysis is used by the cytosolic enzyme glycerol-3-phosphate dehydrogenase [NAD(+)] to synthesize sn-glycerol 3-phosphate. Second, the mitochondrial outer membrane enzyme glycerol-3-phosphate acyltransferase esterifies an acyl-group to the sn-1 position of sn-glycerol 3-phosphate to form 1-acyl-sn-glycerol 3-phosphate (lysophosphatidic acid or LPA). Third, the enzyme 1-acyl-sn-glycerol-3-phosphate acyltransferase converts LPA into phosphatidic acid (PA or 1,2-diacyl-sn-glycerol 3-phosphate) by esterifying an acyl-group to the sn-2 position of the glycerol backbone. PA is then transferred to the inner mitochondrial membrane to continue cardiolipin synthesis. Fourth, magnesium-dependent phosphatidate cytidylyltransferase catalyzes the conversion of PA into CDP-diacylglycerol. Fifth, CDP-diacylglycerol--glycerol-3-phosphate 3-phosphatidyltransferase synthesizes phosphatidylglycerophosphate (PGP). Sixth, phosphatidylglycerophosphatase and protein-tyrosine phosphatase dephosphorylates PGP to form phosphatidylglycerol (PG). Last, cardiolipin synthase catalyzes the synthesis of cardiolipin by transferring a phosphatidyl group from a second CDP-diacylglycerol to PG. It requires a divalent metal cation cofactor.

Reactions among these elements:
1. Dihydroxyacetone phosphate + NADH => Glycerol 3-phosphate + NAD; catalysed by Glycerol-3-phosphate dehydrogenase [NAD(+)], cytoplasmic (GPD1)
2. Tetradecanoyl-CoA  + Glycerol 3-phosphate => Coenzyme A + LysoPA(14:0/0:0); catalysed by Glycerol-3-phosphate acyltransferase (GPAM), glycerol-3-phosphate acyltransferase
3. LysoPA(14:0/0:0) + Stearidonoyl-CoA => Coenzyme A + PA(14:0/18:4(6Z,9Z,12Z,15Z)); catalysed by 1-Acyl-sn-glycerol-3-phosphate acyltransferase epsilon

Proteins:
Glycerol-3-phosphate dehydrogenase [NAD(+)], cytoplasmic (GPD1, P21695); 1-Acyl-sn-glycerol-3-phosphate acyltransferase epsilon (AGPAT5, Q9NUQ2); Phosphatidate cytidylyltransferase 2 (CDS2, O95674); CDP-diacylglycerol--glycerol-3-phosphate 3-phosphatidyltransferase, mitochondrial (PGS1, Q32NB8); Phosphatidylglycerophosphatase and protein-tyrosine phosphatase 1 (PTPMT1, Q8WUK0); Cardiolipin synthase (CRLS1, Q9UJA2); Glycerol-3-phosphate acyltransferase

Genes in the diagram:
GPAM

Metabolites:
Coenzyme A; Cytidine monophosphate; Cytidine triphosphate; Dihydroxyacetone phosphate; Glycerol 3-phosphate; Hydrogen Ion; LysoPA(14:0/0:0); NAD; NADH; PA(14:0/18:4(6Z,9Z,12Z,15Z)); PG(16:0/16:0); Phosphate; Pyrophosphate; Stearidonoyl-CoA; Tetradecanoyl-CoA ; Water

References:
PMID 16678169, PMID 21173190, PMID 22409430, PMID 18238778, PMID 16460752, PMID 24549054, PMID 7772607, PMID 14702039, PMID 17974005